Auxin biosynthesis|Aromatic amino acid degradation in an organism or community that the file does not name
Subsystem of TBhypometabat3838Balanced (celawson87/reverseEcology), a genome-scale metabolic model of an organism or community that the file does not name. It holds 3 reactions and 1 gene.

- H+ + L-Phenylalanine -> Phenethylamine + CO2 in the cytoplasm. L-Phenylalanine carboxy-lyase (EC 4.1.1.28, 4.1.1.53), encoded by kb|g.250090.CDS.312.
- H+ + L-Tyrosine -> CO2 + Tyramine in the cytoplasm. L-Tyrosine carboxy-lyase (EC 4.1.1.25, 4.1.1.28), encoded by kb|g.250090.CDS.312.
- H+ + L-Tryptophan -> CO2 + Tryptamine in the cytoplasm. L-Tryptophan decarboxy-lyase (EC 4.1.1.28), encoded by kb|g.250090.CDS.312.